One subsystem of Borrelia burgdorferi B31 SEED model (ModelSEED/ProjectNotebooks), a genome-scale metabolic model of Borreliella burgdorferi B31: 8 reactions and 6 genes.

reaction | equation | compartment | EC | gene rule | PMID
IMP:NAD+ oxidoreductase | H2O + NAD + IMP ⇌ NADH + H+ + XMP | cytosol | 1.1.1.205 | peg.1617 | -
Xanthosine-5'-phosphate:L-glutamine amido-ligase (AMP-forming) | H2O + ATP + L-Glutamine + XMP → PPi + AMP + L-Glutamate + H+ + GMP | cytosol | 6.3.5.2 | peg.1618 | -
ATP:deoxyguanosine 5'-phosphotransferase | ATP + Deoxyguanosine ⇌ ADP + dGMP | cytosol | 2.7.1.113 | peg.623 | -
ATP:AMP phosphotransferase | ATP + AMP ⇌ 2 ADP | cytosol | 2.7.4.3 | peg.801 | -
ATP:nucleoside-diphosphate phosphatransferase | ATP + GDP ⇌ ADP + GTP | cytosol | 2.7.4.6 | peg.847 | -
AMP:pyrophosphate phosphoribosyltransferase | PRPP + Adenine → PPi + AMP | cytosol | 2.4.2.7 | peg.1161 | -
ATP:deoxyadenosine 5'-phosphotransferase | ATP + Deoxyadenosine ⇌ ADP + dAMP | cytosol | 2.7.1.76 | peg.623 | -
ATP:AMP phosphotransferase | ATP + dAMP ⇌ ADP + dADP | cytosol | 2.7.4.3 | peg.801 | -

Subsystem: Purine conversions